# Fatty acid degradation - Kitasatospora sp. CMC57
KEGG pathway kic00071
Organism: Kitasatospora sp. CMC57 (Prokaryotes > Bacteria > Actinomycetota > Kitasatospora)
Projected from a reference pathway through KEGG orthologs, so not all of it need apply to this organism.
Only part of this genome's gene assignments is listed here.
Class: Metabolism > Lipid metabolism

[Reactions]
- 3-Oxopalmitoyl-CoA <=> Tetradecanoyl-CoA + Acetyl-CoA. Tetradecanoyl-CoA + Acetyl-CoA <=> CoA + 3-Oxopalmitoyl-CoA (R03991, EC 2.3.1.16). Catalysed by acetyl-CoA acyltransferase: KCMC57_up19630.
- 3-Oxotetradecanoyl-CoA <=> Lauroyl-CoA + Acetyl-CoA. Lauroyl-CoA + Acetyl-CoA <=> CoA + 3-Oxotetradecanoyl-CoA (R03858, EC 2.3.1.16). Catalysed by acetyl-CoA acyltransferase: KCMC57_up19630.
- 3-Oxododecanoyl-CoA <=> Decanoyl-CoA + Acetyl-CoA. Decanoyl-CoA + Acetyl-CoA <=> CoA + 3-Oxododecanoyl-CoA (R04742, EC 2.3.1.16). Catalysed by acetyl-CoA acyltransferase: KCMC57_up19630.
- 3-Oxodecanoyl-CoA <=> Octanoyl-CoA + Acetyl-CoA. Octanoyl-CoA + Acetyl-CoA <=> CoA + 3-Oxodecanoyl-CoA (R03778, EC 2.3.1.16). Catalysed by acetyl-CoA acyltransferase: KCMC57_up19630.
- 3-Oxooctanoyl-CoA <=> Hexanoyl-CoA + Acetyl-CoA. Hexanoyl-CoA + Acetyl-CoA <=> CoA + 3-Oxooctanoyl-CoA (R04747, EC 2.3.1.16). Catalysed by acetyl-CoA acyltransferase: KCMC57_up19630.
- 3-Oxohexanoyl-CoA <=> Butanoyl-CoA + Acetyl-CoA. Acetyl-CoA + Butanoyl-CoA <=> CoA + 3-Oxohexanoyl-CoA (R01177, EC 2.3.1.16). Catalysed by acetyl-CoA acyltransferase: KCMC57_up19630.
- Acetoacetyl-CoA <=> Acetyl-CoA. 2 Acetyl-CoA <=> CoA + Acetoacetyl-CoA (R00238, EC 2.3.1.16). Catalysed by acetyl-CoA acyltransferase: KCMC57_up19630.
- Hexadecanoic acid <=> Palmitoyl-CoA. ATP + Hexadecanoic acid + CoA <=> AMP + Palmitoyl-CoA + Diphosphate (R01280, EC 6.2.1.3). Catalysed by long-chain-fatty-acid---CoA ligase: KCMC57_up12070, KCMC57_up44660.
- Primary alcohol <=> Aldehyde. Primary alcohol + NAD+ <=> Aldehyde + NADH + H+ (R00623, EC 1.1.1.1). Catalysed by acetaldehyde dehydrogenase / alcohol dehydrogenase: adhE (KCMC57_up57200); alcohol dehydrogenase, propanol-preferring: KCMC57_up04970.
- Aldehyde <=> Fatty acid. Aldehyde + NAD+ + H2O <=> Fatty acid + NADH + H+ (R00631, EC 1.2.1.3). Catalysed by aldehyde dehydrogenase (NAD+): KCMC57_up40250.
- Oxidized rubredoxin => Reduced rubredoxin. 2 Reduced rubredoxin + NAD+ + H+ <=> 2 Oxidized rubredoxin + NADH (R02000, EC 1.18.1.3). Catalysed by 3-phenylpropionate/trans-cinnamate dioxygenase ferredoxin reductase component: KCMC57_up52330.

[Modules complete in this genome]
- beta-Oxidation, acyl-CoA synthesis (M00086)
- beta-Oxidation (M00087)
